# Lysosome - Paenibacillus polymyxa E681
KEGG pathway ppy04142
Organism: Paenibacillus polymyxa E681 (Prokaryotes > Bacteria > Bacilli > Paenibacillus)
Projected from a reference pathway through KEGG orthologs, so not all of it need apply to this organism.
Class: Cellular Processes > Transport and catabolism

[Genes]
PPE_00621: glycosyl hydrolase [K01201; EC 3.2.1.45]
PPE_00923: beta-1,6-glucanase [K01201; EC 3.2.1.45]
PPE_01782: beta-galactosidase [K01192; EC 3.2.1.25]
PPE_00341: hyaluronidase [K01197; EC 3.2.1.35]
